Stickland Reaction in an organism or community that the file does not name
Subsystem of SRR9205537.asm1 (Gibbons-Lab/2021_microbiome_course_data), a genome-scale metabolic model of an organism or community that the file does not name. It holds 3 reactions and 2 genes.
The model file names no subsystems; reactions are grouped by the subsystem or pathway that their identifiers have in BiGG, VMH, KEGG or MetaCyc, so a group may be only a fragment of its pathway.

reaction | equation | compartment | EC | gene rule | PMID
Branched-chain-amino-acid transaminase | (S)-3-Methyl-2-oxopentanoate + L-Glutamate <-> 2-Oxoglutarate + L-Isoleucine | cytosol | - | k141_25_52 | -
OIVD2E | (S)-3-Methyl-2-oxopentanoate + CoA + 4 H+ + NAD+ -> CO2 + 2-methylbutanoyl-CoA + NADH | cytosol | - | - | -
VOR2bE | 3-Methyl-2-oxobutanoate + CoA + Oxidized ferredoxin -> CO2 + Reduced ferredoxin + H+ + Isobutyryl-CoA | cytosol | - | k141_32_155 | -